One subsystem of Pseudomonas putida KT2440_GCF_000007565.2.seed (wupeng1998/PEAR), a genome-scale metabolic model of Pseudomonas putida KT2440: 6 reactions and 5 genes.
The model file names no subsystems; reactions are grouped by the subsystem or pathway that their identifiers have in BiGG, VMH, KEGG or MetaCyc, so a group may be only a fragment of its pathway.

- H2O + Glycerophosphocholine => H+ + Glycerol-3-phosphate + Choline in the cytosol. sn-Glycero-3-phosphocholine glycerophosphohydrolase (EC 3.1.4.2, 3.1.4.46), encoded by WP_003248799.1.
- NADP + Glycerol-3-phosphate <=> NADPH + H+ + Glycerone-phosphate in the cytosol. sn-Glycerol-3-phosphate:NADP+ 2-oxidoreductase (EC 1.1.1.94), encoded by WP_010954935.1.
- NAD + Glycerol-3-phosphate <=> NADH + H+ + Glycerone-phosphate in the cytosol. sn-Glycerol-3-phosphate:NAD+ 2-oxidoreductase (EC 1.1.1.8, 1.1.1.94), encoded by WP_010954935.1.
- FAD + H+ + Glycerol-3-phosphate <=> Glycerone-phosphate + FADH2 in the cytosol. sn-Glycerol-3-phosphate:(acceptor) 2-oxidoreductase (EC 1.1.5.3, 1.1.99.5), encoded by WP_020190708.1.
- H2O + Glycerophosphoethanolamine => H+ + Glycerol-3-phosphate + Aminoethanol in the cytosol. sn-Glycero-3-phosphoethanolamine glycerophosphohydrolase (EC 3.1.4.2, 3.1.4.46), encoded by WP_003248799.1.
- Aminoethanol => NH3 + Acetaldehyde in the cytosol. ethanolamine ammonia-lyase (acetaldehyde-forming) (EC 4.3.1.7), encoded by WP_010951820.1 or WP_010951821.1.

Subsystem: Glycerophospholipid metabolism